Cardiolipin Biosynthesis CL(10:0/11:0/12:0/17:0) (SMP0175908, PW177600)

Organism: Homo sapiens
Category: Metabolic

Summary
Cardiolipin (CL) is an important component of the inner mitochondrial membrane where it constitutes about 20% of the total lipid composition. It is essential for the optimal function of numerous enzymes that are involved in mitochondrial energy metabolism (Wikipedia). Cardiolipin biosynthesis occurs mainly in the mitochondria, but there also exists an alternative synthesis route for CDP-diacylglycerol that takes place in the endoplasmic reticulum. This second route may supplement this pathway. All membrane-localized enzymes are coloured dark green in the image. First, dihydroxyacetone phosphate (or glycerone phosphate) from glycolysis is used by the cytosolic enzyme glycerol-3-phosphate dehydrogenase [NAD(+)] to synthesize sn-glycerol 3-phosphate. Second, the mitochondrial outer membrane enzyme glycerol-3-phosphate acyltransferase esterifies an acyl-group to the sn-1 position of sn-glycerol 3-phosphate to form 1-acyl-sn-glycerol 3-phosphate (lysophosphatidic acid or LPA). Third, the enzyme 1-acyl-sn-glycerol-3-phosphate acyltransferase converts LPA into phosphatidic acid (PA or 1,2-diacyl-sn-glycerol 3-phosphate) by esterifying an acyl-group to the sn-2 position of the glycerol backbone. PA is then transferred to the inner mitochondrial membrane to continue cardiolipin synthesis. Fourth, magnesium-dependent phosphatidate cytidylyltransferase catalyzes the conversion of PA into CDP-diacylglycerol. Fifth, CDP-diacylglycerol--glycerol-3-phosphate 3-phosphatidyltransferase synthesizes phosphatidylglycerophosphate (PGP). Sixth, phosphatidylglycerophosphatase and protein-tyrosine phosphatase dephosphorylates PGP to form phosphatidylglycerol (PG). Last, cardiolipin synthase catalyzes the synthesis of cardiolipin by transferring a phosphatidyl group from a second CDP-diacylglycerol to PG. It requires a divalent metal cation cofactor.

Reactions among these elements
1. Dihydroxyacetone phosphate + NADH => Glycerol 3-phosphate + NAD; catalysed by Glycerol-3-phosphate dehydrogenase [NAD(+)], cytoplasmic (GPD1)
2. Decanoyl-CoA + Glycerol 3-phosphate => Coenzyme A + LysoPA(10:0/0:0); catalysed by Glycerol-3-phosphate acyltransferase (GPAM), glycerol-3-phosphate acyltransferase

Proteins
Glycerol-3-phosphate dehydrogenase [NAD(+)], cytoplasmic (GPD1, P21695); 1-Acyl-sn-glycerol-3-phosphate acyltransferase epsilon (AGPAT5, Q9NUQ2); Phosphatidate cytidylyltransferase 2 (CDS2, O95674); CDP-diacylglycerol--glycerol-3-phosphate 3-phosphatidyltransferase, mitochondrial (PGS1, Q32NB8); Phosphatidylglycerophosphatase and protein-tyrosine phosphatase 1 (PTPMT1, Q8WUK0); Cardiolipin synthase (CRLS1, Q9UJA2); Glycerol-3-phosphate acyltransferase

Genes in the diagram
GPAM

Metabolites
Coenzyme A; Cytidine monophosphate; Cytidine triphosphate; Decanoyl-CoA; Dihydroxyacetone phosphate; Glycerol 3-phosphate; Hydrogen Ion; LysoPA(10:0/0:0); NAD; NADH; PG(16:0/16:0); Phosphate; Pyrophosphate; Undecanoyl-CoA; Water

References
PMID 16678169, PMID 21173190, PMID 22409430, PMID 18238778, PMID 16460752, PMID 24549054, PMID 7772607, PMID 14702039, PMID 17974005